Nucleotide Metabolism in an organism or community that the file does not name
Subsystem of SRR9274944.asm1 (Gibbons-Lab/2021_microbiome_course_data), a genome-scale metabolic model of an organism or community that the file does not name. It holds 13 reactions and 11 genes.
The model file names no subsystems; reactions are grouped by the subsystem or pathway that their identifiers have in BiGG, VMH, KEGG or MetaCyc, so a group may be only a fragment of its pathway.

- AMP + Inorganic triphosphate ⇌ ADP + Diphosphate in the cytosol. Adenylate kinase (Inorganic triphosphate) (EC 2.7.4.3), encoded by k141_10_49.
- AMP + Inorganic triphosphate ⇌ ADP + Diphosphate in the cytosol. Adenylate kinase (Inorganic triphosphate), encoded by k141_10_49.
- 5-amino-1-(5-phospho-D-ribosyl)imidazole + ATP + Bicarbonate → 5-amino-1-(5-phospho-D-ribosyl)imidazole-4-carboxylate + ADP + H+ + Phosphate in the cytosol. NCAIR synthetase and NCAIR mutase, encoded by k141_25_161 and k141_25_162.
- L-Aspartate + Carbamoyl phosphate → N-Carbamoyl-L-aspartate + H+ + Phosphate in the cytosol. Aspartate carbamoyltransferase, encoded by k141_18_166.
- CMP + H2O + H+ → Ammonium + UMP in the cytosol. CMP deaminase (EC 3.5.4.12), encoded by k141_25_262.
- ATP + Ammonium + UTP → ADP + CTP + 2 H+ + Phosphate in the cytosol. CTP synthase  NH3 (EC 6.3.4.2), encoded by k141_18_113.
- (S)-Dihydroorotate + NAD+ → H+ + NADH + Orotate in the cytosol. Dihydoorotic acid dehydrogenase NAD, encoded by k141_18_171.
- ATP + Deoxyuridine → ADP + DUMP + H+ in the cytosol. Deoxyuridine kinase (ATP:Deoxyuridine), no gene assigned.
- ATP + L-Glutamate + TRNA (Glu) → AMP + L-Glutamyl-tRNA(Glu) + Diphosphate in the cytosol. Glutamyl-tRNA synthetase, encoded by k141_10_216.
- 5-Methylcytosine + H2O + H+ → Ammonium + Thymine in the cytosol. 5-Methylcytosine aminohydrolase (EC 3.5.4.1), encoded by k141_27_46.
- DTTP + NAD+ ⇌ DTDP + NADP+ + H+ in the cytosol. NAD kinase dTTP, encoded by k141_28_12.
- Phosphate + Xanthosine ⇌ Alpha-D-Ribose 1-phosphate + Xanthine in the cytosol. Purine-nucleoside phosphorylase (Xanthosine), no gene assigned.
- Cytidine + ITP → CMP + IDP + H+ in the cytosol. ITP cytidine 5'-phosphotransferase, encoded by k141_18_221.

Genes: k141_10_49, k141_25_161, k141_25_162, k141_18_166, k141_25_262, k141_18_113, k141_18_171, k141_10_216, k141_27_46, k141_28_12, k141_18_221